Cardiolipin Biosynthesis CL(i-16:0/i-16:0/a-17:0/18:2(9Z,11Z)) (PW467166)

Organism: Homo sapiens
Category: Metabolic

Summary:
Cardiolipin (CL) is an important component of the inner mitochondrial membrane where it constitutes about 20% of the total lipid composition. It is essential for the optimal function of numerous enzymes that are involved in mitochondrial energy metabolism (Wikipedia). Cardiolipin biosynthesis occurs mainly in the mitochondria, but there also exists an alternative synthesis route for CDP-diacylglycerol that takes place in the endoplasmic reticulum. This second route may supplement this pathway. All membrane-localized enzymes are coloured dark green in the image. First, dihydroxyacetone phosphate (or glycerone phosphate) from glycolysis is used by the cytosolic enzyme glycerol-3-phosphate dehydrogenase [NAD(+)] to synthesize sn-glycerol 3-phosphate. Second, the mitochondrial outer membrane enzyme glycerol-3-phosphate acyltransferase esterifies an acyl-group to the sn-1 position of sn-glycerol 3-phosphate to form 1-acyl-sn-glycerol 3-phosphate (lysophosphatidic acid or LPA). Third, the enzyme 1-acyl-sn-glycerol-3-phosphate acyltransferase converts LPA into phosphatidic acid (PA or 1,2-diacyl-sn-glycerol 3-phosphate) by esterifying an acyl-group to the sn-2 position of the glycerol backbone. PA is then transferred to the inner mitochondrial membrane to continue cardiolipin synthesis. Fourth, magnesium-dependent phosphatidate cytidylyltransferase catalyzes the conversion of PA into CDP-diacylglycerol. Fifth, CDP-diacylglycerol--glycerol-3-phosphate 3-phosphatidyltransferase synthesizes phosphatidylglycerophosphate (PGP). Sixth, phosphatidylglycerophosphatase and protein-tyrosine phosphatase dephosphorylates PGP to form phosphatidylglycerol (PG). Last, cardiolipin synthase catalyzes the synthesis of cardiolipin by transferring a phosphatidyl group from a second CDP-diacylglycerol to PG. It requires a divalent metal cation cofactor.

Reactions among these elements:
1. Dihydroxyacetone phosphate + NADH => Glycerol 3-phosphate + NAD; enzyme: Glycerol-3-phosphate dehydrogenase [NAD(+)], cytoplasmic (GPD1)

Proteins:
Glycerol-3-phosphate dehydrogenase [NAD(+)], cytoplasmic (GPD1, P21695); 1-Acyl-sn-glycerol-3-phosphate acyltransferase epsilon (AGPAT5, Q9NUQ2); Phosphatidate cytidylyltransferase 2 (CDS2, O95674); CDP-diacylglycerol--glycerol-3-phosphate 3-phosphatidyltransferase, mitochondrial (PGS1, Q32NB8); Phosphatidylglycerophosphatase and protein-tyrosine phosphatase 1 (PTPMT1, Q8WUK0); Cardiolipin synthase (CRLS1, Q9UJA2); Glycerol-3-phosphate acyltransferase

Genes in the diagram:
GPAM

Metabolites:
CDP-DG(a-17:0/18:2(9Z,11Z)); CDP-DG(i-16:0/i-16:0); Coenzyme A; Cytidine monophosphate; Cytidine triphosphate; Dihydroxyacetone phosphate; Glycerol 3-phosphate; Hydrogen Ion; Isohexadecanoyl-CoA; NAD; NADH; PG(16:0/16:0); Phosphate; Pyrophosphate; Water

References:
PMID 16678169, PMID 21173190, PMID 22409430, PMID 16460752